Nicotinate and nicotinamide metabolism in an organism or community that the file does not name
Subsystem of SRR9275549.asm1 (Gibbons-Lab/2021_microbiome_course_data), a genome-scale metabolic model of an organism or community that the file does not name. It holds 3 reactions and 2 genes.
The model file names no subsystems; reactions are grouped by the subsystem or pathway that their identifiers have in BiGG, VMH, KEGG or MetaCyc, so a group may be only a fragment of its pathway.

- L-Aspartate + NAD+ → 2 H+ + Iminoaspartate + NADH in the cytosol. L-aspartate oxidase (EC 1.4.1.21), encoded by k141_104_231 or k141_114_64.
- L-Aspartate + NADP+ → 2 H+ + Iminoaspartate + NADPH in the cytosol. L-aspartate oxidase (EC 1.4.1.21), encoded by k141_104_231 or k141_114_64.
- H+ + Nicotinate + 5-Phospho-alpha-D-ribose 1-diphosphate ⇌ Nicotinate D-ribonucleotide + Diphosphate in the cytosol. NAPRTase (rev) (EC 2.4.2.11), no gene assigned.

Genes: k141_104_231, k141_114_64